Cardiolipin Biosynthesis CL(12:0/16:0/18:0/26:0) (SMP0006427, PW007225)

Organism: Saccharomyces cerevisiae
Category: Metabolite Pathway / Metabolic

Steps
1. Hydrogen Ion + Glycerone phosphate + NADPH => NADP + Glycerol 3-phosphate
2. (2E)-Hexadecenoyl-CoA + Glycerol 3-phosphate => Coenzyme A + 1-palmitoylglycerol 3-phosphate; catalysed by Glycerol-3-phosphate O-acyltransferase (GPT2, SCT1)
3. Palmityl-CoA + 1-palmitoylglycerol 3-phosphate => Coenzyme A + PA(12:0/16:0); catalysed by oleoyl-CoA: lysophosphatidate acyltransferase (LOA1, ALE1, TGL4, SLC1, TGL5)
4. Transport: PA(12:0/16:0) [Mitochondrial Outer Membrane] => PA(12:0/16:0) [Inner Membrane]; transporter: Ups1/Mdm35p heterodimer (UPS1, MDM35)
5. Transport: PA(12:0/16:0) [Endoplasmic Reticulum] => PA(12:0/16:0) [Mitochondrial Outer Membrane]; transporter: ERMES COMPLEX (MMM1, MDM12, MDM10, MDM34)
6. PA(12:0/16:0) + Cytidine triphosphate + Hydrogen Ion => CDP-DG(12:0/16:0) + Pyrophosphate; catalysed by Phosphatidate cytidylyltransferase (CDS1, TAM41); EC 2.7.7.41
7. CDP-DG(12:0/16:0) + Glycerol 3-phosphate => Cytidine monophosphate + PGP(16:0/16:0) + Hydrogen Ion; catalysed by CDP-diacylglycerol--glycerol-3-phosphate 3-phosphatidyltransferase (PGS1); EC 2.7.8.5
8. Water + PGP(16:0/16:0) => PG(16:0/16:0) + Phosphate; catalysed by Phosphatidylglycerophosphatase GEP4, mitochondrial (GEP4); EC 3.1.3.27
9. PG(16:0/16:0) + CDP-DG(18:0/26:0) => Cytidine monophosphate + CL(12:0/16:0/18:0/26:0) + Hydrogen Ion; catalysed by Cardiolipin synthase (CMP-forming) (CRD1); EC 2.7.8.41
10. CL(12:0/16:0/18:0/26:0) => CL(12:0/16:0/18:0/26:0) (the change is not specified)
11. CL(12:0/16:0/18:0/26:0) => 1-MLCL(0:0/12:0/16:0/18:0); catalysed by lipase Cldp1 (CENPK1137D_3078)
12. 1-MLCL(0:0/12:0/16:0/18:0) => 2-MLCL(12:0/16:0/18:0/0:0)
13. 2-MLCL(12:0/16:0/18:0/0:0) => 2-MLCL(12:0/16:0/18:0/0:0) (the change is not specified)
14. 2-MLCL(12:0/16:0/18:0/0:0) => CL(12:0/16:0/18:0/26:0); catalysed by transacylase Taz1p (CENPK1137D_1833)

Proteins
Glycerol-3-phosphate O-acyltransferase 2 (GPT2, P36148); Glycerol-3-phosphate O-acyltransferase 1 (SCT1, P32784); acyl-CoA:lyso-phospholipid acyltransferase (ALE1, Q08548); Probable 1-acyl-sn-glycerol-3-phosphate acyltransferase (SLC1, P33333); Lipase 4 (TGL4, P36165); Lysophosphatidic acid:oleoyl-CoA acyltransferase 1 (LOA1, Q06508); Lipase 5 (TGL5, Q12043); CDP-diacylglycerol--glycerol-3-phosphate 3-phosphatidyltransferase (PGS1, P25578); Phosphatidate cytidylyltransferase, mitochondrial (TAM41, P53230); Phosphatidylglycerophosphatase GEP4, mitochondrial (GEP4, P38812); Protein UPS1, mitochondrial (UPS1, Q05776); Mitochondrial distribution and morphology protein 34 (MDM34, P53083); Phosphatidate cytidylyltransferase (CDS1, P38221); Mitochondrial distribution and morphology protein 35 (MDM35, O60200); Maintenance of mitochondrial morphology protein 1 (MMM1, P41800); Mitochondrial distribution and morphology protein 10 (MDM10, P18409); Mitochondrial distribution and morphology protein 12 (MDM12, Q92328); Cardiolipin synthase (CMP-forming) (CRD1, Q07560); lipase Cldp1 (CENPK1137D_3078, N1P9W4); transacylase Taz1p (CENPK1137D_1833, N1NWI7)

Metabolites
(2E)-Hexadecenoyl-CoA; 1-MLCL(0:0/12:0/16:0/18:0); 1-palmitoylglycerol 3-phosphate; 2-MLCL(12:0/16:0/18:0/0:0); CDP-DG(12:0/16:0); CDP-DG(18:0/26:0); CL(12:0/16:0/18:0/26:0); Coenzyme A; Cytidine monophosphate; Cytidine triphosphate; Glycerol 3-phosphate; Glycerone phosphate; Hydrogen Ion; NADP; NADPH; PA(12:0/16:0); PG(16:0/16:0); PGP(16:0/16:0); Palmityl-CoA; Phosphate; Pyrophosphate; Water

Description
The biosynthesis of cardiolipin (CL) begins in the endoplasmic reticulum. Glycerone phosphate interacts with an NADPH resulting in the release of NADP and glycerol 3-phosphate. Glycerol 3-phosphate reacts with glycerol-3-phosphate O-acyltransferase resulting in the release of 1-acyl-sn-glycerol 3-phosphate (lysophosphatidic acid or LysoPA). The resulting compound reacts with an acyl-CoA via lysophosphatidate acyltransferase, resulting in the release of a phosphatidic acid (PA or 1,2-diacyl-sn-glycerol 3-phosphate). Phosphatidic acid is transported to the mitochondrial outer membrane. Once in, it gets transported into the mitochondrial inner membrane. The phosphatidic acid reacts with cytidine triphosphate through a phosphatidate cytidyltransferase resulting in the release of a CDP-diacylglycerol (CDP-DG). The resulting compound reacts with a glycerol 3-phosphate through a CDP-diacylglycerol-glycerol-3-phosphate 3-phosphatidyltransferase resulting in the release of cytidine monophosphate and phosphatidylglycerophosphate (PGP). PGP reacts with phosphatidylglycerophosphatase GEP4 resulting in the release of phosphatidylglycerol (PG). PG reacts with a CDP-DG through a cardiolipin synthase resulting in the release of CL and cytidine monophosphate. Cardiolipin remodelling begins with the removal of an acyl chain to form 1-monolysocardiolipin (1-MLCL) via the lipase Cld1p. This is followed by the enzyme Taz1p transferring an acyl chain from a phospholipid (e.g. phosphatidylcholine) to reform cardiolipin.

References
PMID 8196651, PMID 7961476, PMID 15210723, PMID 7476212, PMID 8789261, PMID 9169874, PMID 11544256, PMID 8196765, PMID 24374639, PMID 7608137, PMID 1332308, PMID 8972579, PMID 8203164